iBsu1147_modify (tibbdc/ecBSU1): Nucleotide Salvage Pathway
Organism: Bacillus subtilis subsp. subtilis str. 168
66 reactions and 39 genes.
The model file names no subsystems; reactions are grouped by the subsystem or pathway that their identifiers have in BiGG, VMH, KEGG or MetaCyc, so a group may be only a fragment of its pathway.

1. Adenylate cyclase, EC 4.6.1.1
   ATP → 3',5'-Cyclic AMP + Pyrophosphate  (cytosol)
   Genes: yjbK

2. Nucleoside diphosphate kinase (EC 2.7.4.6)
   ATP + UDP → ADP + UTP  (cytosol)
   Genes: ndk

3. 5'-nucleotidase yjjG (EC 3.1.3.5);2',3'-cyclic-nucleotide 2'-phosphodiesterase (EC 3.1.4.16)|5'-nucleotidase (EC 3.1.3.5)(BSU07840)
   AMP + H2O → Adenosine + H+ + Orthophosphate  (cytosol)
   Genes: yfkN or pynN

4. Purine nucleoside phosphorylase (EC 2.4.2.1)
   Adenosine + H+ + Orthophosphate ⇌ Adenine + alpha-D-Ribose 1-phosphate  (cytosol)
   Genes: pupG or deoD

5. Adenine phosphoribosyltransferase (EC 2.4.2.7)
   Adenine + 5-Phospho-alpha-D-ribose 1-diphosphate → AMP + Pyrophosphate  (cytosol)
   Genes: apt

6. Adenine deaminase (EC 3.5.4.2);adenine deaminase(BSU14520)
   Adenine + H2O + H+ → Hypoxanthine + NH3  (cytosol)
   Genes: adeC or yerA

7. Hypoxanthine-guanine phosphoribosyltransferase (EC 2.4.2.8)
   Hypoxanthine + 5-Phospho-alpha-D-ribose 1-diphosphate → IMP + Pyrophosphate  (cytosol)
   Genes: hprT

8. 5'-nucleotidase yjjG (EC 3.1.3.5);2',3'-cyclic-nucleotide 2'-phosphodiesterase (EC 3.1.4.16)|5'-nucleotidase (EC 3.1.3.5)(BSU07840)
   H2O + IMP → H+ + Inosine + Orthophosphate  (cytosol)
   Genes: yfkN or pynN

9. Purine nucleoside phosphorylase (EC 2.4.2.1)
   H+ + Inosine + Orthophosphate ⇌ Hypoxanthine + alpha-D-Ribose 1-phosphate  (cytosol)
   Genes: pupG or deoD

10. Xanthine dehydrogenase iron-sulfur subunit (EC 1.17.1.4);Xanthine dehydrogenase, molybdenum binding subunit (EC 1.17.1.4)(BSU32480);Xanthine dehydrogenase, FAD binding subunit (EC 1.17.1.4)(BSU32490);Probable xanthine dehydrogenase subunit A (XDHase subunit A) (EC 1.17.1.4)(BSU32510);xanthine dehydrogenase molybdenum-binding subunit(BSU32500)
   H2O + Hypoxanthine + NAD+ ⇌ H+ + NADH + Xanthine  (cytosol)
   Genes: pucE and pucD and pucC and pucA and pucB

11. Xanthine dehydrogenase iron-sulfur subunit (EC 1.17.1.4);Xanthine dehydrogenase, molybdenum binding subunit (EC 1.17.1.4)(BSU32480);Xanthine dehydrogenase, FAD binding subunit (EC 1.17.1.4)(BSU32490);Probable xanthine dehydrogenase subunit A (XDHase subunit A) (EC 1.17.1.4)(BSU32510);xanthine dehydrogenase molybdenum-binding subunit(BSU32500)
   H2O + NAD+ + Xanthine ⇌ H+ + NADH + Urate  (cytosol)
   Genes: pucE and pucD and pucC and pucA and pucB

12. Hypoxanthine-guanine phosphoribosyltransferase (EC 2.4.2.8);Xanthine phosphoribosyltransferase (EC 2.4.2.-)(BSU22070)
   5-Phospho-alpha-D-ribose 1-diphosphate + Xanthine → Pyrophosphate + Xanthosine 5'-phosphate  (cytosol)
   Genes: hprT or xpt

13. 5'-nucleotidase yjjG (EC 3.1.3.5);2',3'-cyclic-nucleotide 2'-phosphodiesterase (EC 3.1.4.16)|5'-nucleotidase (EC 3.1.3.5)(BSU07840)
   H2O + Xanthosine 5'-phosphate → H+ + Orthophosphate + Xanthosine  (cytosol)
   Genes: yfkN or pynN

14. Purine nucleoside phosphorylase (EC 2.4.2.1)
   H+ + Orthophosphate + Xanthosine ⇌ alpha-D-Ribose 1-phosphate + Xanthine  (cytosol)
   Genes: pupG or deoD

15. Pyrimidine-nucleoside phosphorylase (EC 2.4.2.2)
   H+ + Orthophosphate + Uridine ⇌ alpha-D-Ribose 1-phosphate + Uracil  (cytosol)
   Genes: pdp

16. Purine nucleoside phosphorylase (EC 2.4.2.1)
   Guanosine + H+ + Orthophosphate ⇌ Guanine + alpha-D-Ribose 1-phosphate  (cytosol)
   Genes: pupG or deoD

17. Hypoxanthine-guanine phosphoribosyltransferase (EC 2.4.2.8)
   Guanine + 5-Phospho-alpha-D-ribose 1-diphosphate → GMP + Pyrophosphate  (cytosol)
   Genes: hprT

18. Guanylate kinase (EC 2.7.4.8)
   ATP + GMP → ADP + GDP  (cytosol)
   Genes: gmk

19. 5'-nucleotidase yjjG (EC 3.1.3.5);2',3'-cyclic-nucleotide 2'-phosphodiesterase (EC 3.1.4.16)|5'-nucleotidase (EC 3.1.3.5)(BSU07840)
   GMP + H2O → Guanosine + H+ + Orthophosphate  (cytosol)
   Genes: yfkN or pynN

20. Purine nucleoside phosphorylase (EC 2.4.2.1)
   Deoxyguanosine + H+ + Orthophosphate ⇌ 2-Deoxy-D-ribose 1-phosphate + Guanine  (cytosol)
   Genes: pupG or deoD

21. Thymidine phosphorylase, EC 2.4.2.2, 2.4.2.4
   H+ + Orthophosphate + Thymidine ⇌ 2-Deoxy-D-ribose 1-phosphate + Thymine  (cytosol)

22. Purine nucleoside phosphorylase (EC 2.4.2.1)
   Deoxyuridine + H+ + Orthophosphate ⇌ 2-Deoxy-D-ribose 1-phosphate + Uracil  (cytosol)
   Genes: pupG or deoD

23. Purine nucleoside phosphorylase (EC 2.4.2.1)
   Deoxyadenosine + H+ + Orthophosphate ⇌ 2-Deoxy-D-ribose 1-phosphate + Adenine  (cytosol)
   Genes: pupG or deoD

24. Purine nucleoside phosphorylase (EC 2.4.2.1)
   Deoxyinosine + H+ + Orthophosphate ⇌ 2-Deoxy-D-ribose 1-phosphate + Hypoxanthine  (cytosol)
   Genes: pupG or deoD

25. Pyrimidine operon regulatory protein PyrR|Uracil phosphoribosyltransferase (EC 2.4.2.9);phosphoribosyltransferase(BSU36890)
   5-Phospho-alpha-D-ribose 1-diphosphate + Uracil → Pyrophosphate + UMP  (cytosol)
   Genes: pyrR or upp

26. 5'-nucleotidase yjjG (EC 3.1.3.5);2',3'-cyclic-nucleotide 2'-phosphodiesterase (EC 3.1.4.16)|5'-nucleotidase (EC 3.1.3.5)(BSU07840)
   H2O + UMP → H+ + Orthophosphate + Uridine  (cytosol)
   Genes: yfkN or pynN

27. Uridine kinase (EC 2.7.1.48) [C1]
   ATP + Uridine → ADP + UMP  (cytosol)
   Genes: udk

28. Uridine kinase (EC 2.7.1.48) [C1]
   GTP + Uridine → GDP + UMP  (cytosol)
   Genes: udk

29. Nucleoside diphosphate kinase (EC 2.7.4.6)
   ATP + GDP → ADP + GTP  (cytosol)
   Genes: ndk

30. 5'-nucleotidase yjjG (EC 3.1.3.5);2',3'-cyclic-nucleotide 2'-phosphodiesterase (EC 3.1.4.16)|5'-nucleotidase (EC 3.1.3.5)(BSU07840)
   CMP + H2O → Cytidine + H+ + Orthophosphate  (cytosol)
   Genes: yfkN or pynN

31. Uridine kinase (EC 2.7.1.48) [C1]
   ATP + Cytidine → ADP + CMP  (cytosol)
   Genes: udk

32. Uridine kinase (EC 2.7.1.48) [C1]
   Cytidine + GTP → CMP + GDP  (cytosol)
   Genes: udk

33. Cytidine deaminase (EC 3.5.4.5)
   Cytidine + H2O → NH3 + Uridine  (cytosol)
   Genes: cdd

34. Nucleoside diphosphate kinase (EC 2.7.4.6)
   ATP + CDP → ADP + CTP  (cytosol)
   Genes: ndk

35. Nucleoside 5-triphosphatase RdgB (dHAPTP, dITP, XTP-specific) (EC 3.6.1.15)
   H2O + ITP → H+ + IDP + Orthophosphate  (cytosol)
   Genes: rdgB

36. ADP-ribose pyrophosphatase (EC 3.6.1.13)
   ADP-ribose + H2O → AMP + D-Ribose 5-phosphate  (cytosol)
   Genes: nudF

37. 5'-nucleotidase yjjG (EC 3.1.3.5);2',3'-cyclic-nucleotide 2'-phosphodiesterase (EC 3.1.4.16)|5'-nucleotidase (EC 3.1.3.5)(BSU07840)
   dCMP + H2O → Deoxycytidine + H+ + Orthophosphate  (cytosol)
   Genes: yfkN or pynN

38. Cytidine deaminase (EC 3.5.4.5)
   Deoxycytidine + H2O + H+ → Deoxyuridine + NH3  (cytosol)
   Genes: cdd

39. Thymidine kinase (EC 2.7.1.21)
   ATP + Deoxyuridine → ADP + dUMP  (cytosol)
   Genes: tdk

40. Thymidylate kinase, EC 2.7.4.13, 2.7.4.4, 2.7.4.9
   ATP + dUMP → ADP + dUDP  (cytosol)
   Genes: tmk

41. Nucleoside diphosphate kinase (EC 2.7.4.6)
   ATP + dUDP → ADP + dUTP  (cytosol)
   Genes: ndk

42. Deoxyuridine 5'-triphosphate nucleotidohydrolase (EC 3.6.1.23)
   dUTP + H2O → dUMP + Pyrophosphate  (cytosol)
   Genes: dutA or dutB

43. Thymidylate synthase (EC 2.1.1.45)
   dUMP + 5,10-Methylenetetrahydrofolate → Dihydrofolate + dTMP  (cytosol)
   Genes: thyA or thyB

44. 5'-nucleotidase yjjG (EC 3.1.3.5);2',3'-cyclic-nucleotide 2'-phosphodiesterase (EC 3.1.4.16)|5'-nucleotidase (EC 3.1.3.5)(BSU07840)
   dTMP + H2O → H+ + Orthophosphate + Thymidine  (cytosol)
   Genes: yfkN or pynN

45. Thymidine kinase (EC 2.7.1.21)
   ATP + Thymidine → ADP + dTMP  (cytosol)
   Genes: tdk

46. Thymidylate kinase, EC 2.7.4.12, 2.7.4.13, 2.7.4.9
   ATP + dTMP → ADP + dTDP  (cytosol)
   Genes: tmk

47. Cytidylate kinase (EC 2.7.4.14)
   ATP + dCMP → ADP + dCDP  (cytosol)
   Genes: cmk

48. 5'-nucleotidase yjjG (EC 3.1.3.5);2',3'-cyclic-nucleotide 2'-phosphodiesterase (EC 3.1.4.16)|5'-nucleotidase (EC 3.1.3.5)(BSU07840)
   dGMP + H2O → Deoxyguanosine + H+ + Orthophosphate  (cytosol)
   Genes: yfkN or pynN

49. Deoxyguanosinetriphosphate triphosphohydrolase (EC 3.1.5.1)
   dGTP + H2O ⇌ Deoxyguanosine + H+ + Triphosphate  (cytosol)
   Genes: ywfO or ydhJ

50. Ribonucleotide reductase of class Ib (aerobic), alpha subunit (EC 1.17.4.1);Ribonucleotide reductase of class Ib (aerobic), beta subunit (EC 1.17.4.1)(BSU17390);SPBc2 prophage-derived ribonucleoside-diphosphate reductase subunit beta (EC 1.17.4.1) (Ribonucleotide reductase small subunit)(BSU20040);Ribonucleoside-diphosphate reductase nrdEB subunit alpha (EC 1.17.4.1) (Ribonucleotide reductase large subunit) [Cleaved into: Bsu nrdEB intein](BSU20060);Ribonucleotide reduction protein NrdI(BSU17370)
   ADP + Reduced thioredoxin → dADP + H2O + Oxidized thioredoxin  (cytosol)
   Genes: (nrdE and nrdF and nrdI) or (nrdE and nrdF and nrdFB and nrdEB and nrdI)

51. Ribonucleotide reductase of class Ib (aerobic), alpha subunit (EC 1.17.4.1);Ribonucleotide reductase of class Ib (aerobic), beta subunit (EC 1.17.4.1)(BSU17390);SPBc2 prophage-derived ribonucleoside-diphosphate reductase subunit beta (EC 1.17.4.1) (Ribonucleotide reductase small subunit)(BSU20040);Ribonucleoside-diphosphate reductase nrdEB subunit alpha (EC 1.17.4.1) (Ribonucleotide reductase large subunit) [Cleaved into: Bsu nrdEB intein](BSU20060);Ribonucleotide reduction protein NrdI(BSU17370)
   Reduced thioredoxin + UDP → dUDP + H2O + Oxidized thioredoxin  (cytosol)
   Genes: (nrdE and nrdF and nrdI) or (nrdE and nrdF and nrdFB and nrdEB and nrdI)

52. Ribonucleotide reductase of class Ib (aerobic), alpha subunit (EC 1.17.4.1);Ribonucleotide reductase of class Ib (aerobic), beta subunit (EC 1.17.4.1)(BSU17390);SPBc2 prophage-derived ribonucleoside-diphosphate reductase subunit beta (EC 1.17.4.1) (Ribonucleotide reductase small subunit)(BSU20040);Ribonucleoside-diphosphate reductase nrdEB subunit alpha (EC 1.17.4.1) (Ribonucleotide reductase large subunit) [Cleaved into: Bsu nrdEB intein](BSU20060);Ribonucleotide reduction protein NrdI(BSU17370)
   GDP + Reduced thioredoxin → dGDP + H2O + Oxidized thioredoxin  (cytosol)
   Genes: (nrdE and nrdF and nrdI) or (nrdE and nrdF and nrdFB and nrdEB and nrdI)

53. Nucleoside diphosphate kinase (EC 2.7.4.6)
   ATP + dGDP → ADP + dGTP  (cytosol)
   Genes: ndk

54. Ribonucleotide reductase of class Ib (aerobic), alpha subunit (EC 1.17.4.1);Ribonucleotide reductase of class Ib (aerobic), beta subunit (EC 1.17.4.1)(BSU17390);SPBc2 prophage-derived ribonucleoside-diphosphate reductase subunit beta (EC 1.17.4.1) (Ribonucleotide reductase small subunit)(BSU20040);Ribonucleoside-diphosphate reductase nrdEB subunit alpha (EC 1.17.4.1) (Ribonucleotide reductase large subunit) [Cleaved into: Bsu nrdEB intein](BSU20060);Ribonucleotide reduction protein NrdI(BSU17370)
   CDP + Reduced thioredoxin → dCDP + H2O + Oxidized thioredoxin  (cytosol)
   Genes: (nrdE and nrdF and nrdI) or (nrdE and nrdF and nrdFB and nrdEB and nrdI)

55. 5'-nucleotidase yjjG (EC 3.1.3.5);2',3'-cyclic-nucleotide 2'-phosphodiesterase (EC 3.1.4.16)|5'-nucleotidase (EC 3.1.3.5)(BSU07840)
   dAMP + H2O → Deoxyadenosine + H+ + Orthophosphate  (cytosol)
   Genes: yfkN or pynN

56. Guanylate kinase (EC 2.7.4.8)
   ATP + dGMP → ADP + dGDP  (cytosol)
   Genes: gmk

57. 5'-nucleotidase yjjG (EC 3.1.3.5);2',3'-cyclic-nucleotide 2'-phosphodiesterase (EC 3.1.4.16)|5'-nucleotidase (EC 3.1.3.5)(BSU07840)
   3'-CMP + H2O → Cytidine + H+ + Orthophosphate  (cytosol)
   Genes: yfkN or pynN

58. Nicotinate-nucleotide adenylyltransferase (EC 2.7.7.18)
   ATP + Nicotinate D-ribonucleotide → Deamino-NAD+ + Pyrophosphate  (cytosol)
   Genes: nadD

59. 2',3'-cyclic-nucleotide 2'-phosphodiesterase (EC 3.1.4.16)|5'-nucleotidase (EC 3.1.3.5)
   2',3'-Cyclic AMP + H2O → 3'-AMP  (cytosol)
   Genes: yfkN

60. 2',3'-cyclic-nucleotide 2'-phosphodiesterase (EC 3.1.4.16)|5'-nucleotidase (EC 3.1.3.5)
   2',3'-Cyclic UMP + H2O → 3'-UMP  (cytosol)
   Genes: yfkN

61. 5'-nucleotidase yjjG (EC 3.1.3.5);2',3'-cyclic-nucleotide 2'-phosphodiesterase (EC 3.1.4.16)|5'-nucleotidase (EC 3.1.3.5)(BSU07840)
   3'-UMP + H2O → H+ + Orthophosphate + Uridine  (cytosol)
   Genes: yfkN or pynN

62. 2',3'-cyclic-nucleotide 2'-phosphodiesterase (EC 3.1.4.16)|5'-nucleotidase (EC 3.1.3.5)
   2',3'-Cyclic GMP + H2O → Guanosine 3'-phosphate  (cytosol)
   Genes: yfkN

63. 5'-nucleotidase yjjG (EC 3.1.3.5);2',3'-cyclic-nucleotide 2'-phosphodiesterase (EC 3.1.4.16)|5'-nucleotidase (EC 3.1.3.5)(BSU07840)
   Guanosine 3'-phosphate + H2O → Guanosine + H+ + Orthophosphate  (cytosol)
   Genes: yfkN or pynN

64. Carbamate deaminase, EC 3.5.1.110, 4.2.1.104
   Carbamate + 2 H+ ⇌ CO2 + NH3  (cytosol)

65. Nucleoside 5-triphosphatase RdgB (dHAPTP, dITP, XTP-specific) (EC 3.6.1.15)
   dITP + H2O → dIDP + H+ + Orthophosphate  (cytosol)
   Genes: rdgB

66. Nucleoside 5-triphosphatase RdgB (dHAPTP, dITP, XTP-specific) (EC 3.6.1.15)
   H2O + XTP → H+ + Orthophosphate + XDP  (cytosol)
   Genes: rdgB